# Cardiolipin Biosynthesis CL(16:0/18:2(9Z,12Z)/18:2(9Z,12Z)/20:1(11Z)) (SMP0098562, PW099585)

Organism: Drosophila melanogaster
Category: Metabolic

## Description
Cardiolipin (CL) is an important component of the inner mitochondrial membrane where it constitutes about 20% of the total lipid composition. It is essential for the optimal function of numerous enzymes that are involved in mitochondrial energy metabolism (Wikipedia). Cardiolipin biosynthesis occurs mainly in the mitochondria, but there also exists an alternative synthesis route for CDP-diacylglycerol that takes place in the endoplasmic reticulum. This second route may supplement this pathway. All membrane-localized enzymes are coloured dark green in the image. First, dihydroxyacetone phosphate (or glycerone phosphate) from glycolysis is used by the cytosolic enzyme glycerol-3-phosphate dehydrogenase [NAD(+)] to synthesize sn-glycerol 3-phosphate. Second, the mitochondrial outer membrane enzyme glycerol-3-phosphate acyltransferase esterifies an acyl-group to the sn-1 position of sn-glycerol 3-phosphate to form 1-acyl-sn-glycerol 3-phosphate (lysophosphatidic acid or LPA). Third, the enzyme 1-acyl-sn-glycerol-3-phosphate acyltransferase converts LPA into phosphatidic acid (PA or 1,2-diacyl-sn-glycerol 3-phosphate) by esterifying an acyl-group to the sn-2 position of the glycerol backbone. PA is then transferred to the inner mitochondrial membrane to continue cardiolipin synthesis. Fourth, magnesium-dependent phosphatidate cytidylyltransferase catalyzes the conversion of PA into CDP-diacylglycerol. Fifth, CDP-diacylglycerol--glycerol-3-phosphate 3-phosphatidyltransferase synthesizes phosphatidylglycerophosphate (PGP). Sixth, phosphatidylglycerophosphatase and protein-tyrosine phosphatase dephosphorylates PGP to form phosphatidylglycerol (PG). Last, cardiolipin synthase catalyzes the synthesis of cardiolipin by transferring a phosphatidyl group from a second CDP-diacylglycerol to PG. It requires a divalent metal cation cofactor.

## Proteins
Phosphatidate cytidylyltransferase (CdsA-RA, B6IDT4); BcDNA.GH07066 (mino, Q9Y137); 1-acyl-sn-glycerol-3-phosphate acyltransferase (Agpat1, Q9VYJ4); Glycerol-3-phosphate dehydrogenase [NAD(+)], cytoplasmic (Gpdh, Q9VML0); CDP-diacylglycerol--glycerol-3-phosphate 3-phosphatidyltransferase (PL D, Q9VE36); Phosphatidylglycerophosphatase and protein-tyrosine phosphatase 1 (PTPMT1, Q9VCI6); Probable cardiolipin synthase (CMP-forming) (CLS, Q9VBN4)

## Metabolites
CDP-DG(16:0/18:2(9Z,12Z)); CDP-DG(18:2(9Z,12Z)/20:1(11Z)); CL(16:0/18:2(9Z,12Z)/18:2(9Z,12Z)/20:1(11Z)); Coenzyme A; Cytidine monophosphate; Cytidine triphosphate; Dihydroxyacetone phosphate; Glycerol 3-phosphate; Hydrogen Ion; LPA(16:0/0:0); Linoleoyl-CoA; NAD; NADH; PA(16:0/18:2(9Z,12Z)); PG(16:0/18:2(9Z,12Z)); PGP(16:0/18:2(9Z,12Z)); Palmityl-CoA; Phosphate; Pyrophosphate; Water

## Reactions
1. NADH + Dihydroxyacetone phosphate + Hydrogen Ion => NAD + Glycerol 3-phosphate; catalyst: Glycerol-3-phosphate dehydrogenase [NAD(+)], cytoplasmic (Gpdh)
2. Palmityl-CoA + Glycerol 3-phosphate => Coenzyme A + LPA(16:0/0:0); catalyst: BcDNA.GH07066 (mino)
3. Linoleoyl-CoA + LPA(16:0/0:0) => Coenzyme A + PA(16:0/18:2(9Z,12Z)); catalyst: 1-acyl-sn-glycerol-3-phosphate acyltransferase (Agpat1)
4. Transport: PA(16:0/18:2(9Z,12Z)) [Mitochondrial Outer Membrane] => PA(16:0/18:2(9Z,12Z)) [Mitochondrial Inner Membrane]
5. Cytidine triphosphate + PA(16:0/18:2(9Z,12Z)) => CDP-DG(16:0/18:2(9Z,12Z)) + Pyrophosphate; catalyst: Phosphatidate cytidylyltransferase (CdsA-RA); EC 2.7.7.41
6. CDP-DG(16:0/18:2(9Z,12Z)) + Glycerol 3-phosphate => Cytidine monophosphate + PGP(16:0/18:2(9Z,12Z)); catalyst: CDP-diacylglycerol--glycerol-3-phosphate 3-phosphatidyltransferase (PL D); EC 2.7.8.5
7. Water + PGP(16:0/18:2(9Z,12Z)) => PG(16:0/18:2(9Z,12Z)) + Phosphate; catalyst: Phosphatidylglycerophosphatase and protein-tyrosine phosphatase 1 (PTPMT1)
8. CDP-DG(18:2(9Z,12Z)/20:1(11Z)) + PG(16:0/18:2(9Z,12Z)) => Cytidine monophosphate + CL(16:0/18:2(9Z,12Z)/18:2(9Z,12Z)/20:1(11Z)); catalyst: Probable cardiolipin synthase (CMP-forming) (CLS)

## Linked pathways
Glycolysis via Dihydroxyacetone phosphate